vancomycin resistance II in an organism or community that the file does not name
Subsystem of BH (cumbof/muODE), a genome-scale metabolic model of an organism or community that the file does not name. It holds 5 reactions and 2 genes.

- L-Glutamine <-> D-Glutamine in the cytosol. glutamine racemase (EC 5.1.1.10, 5.1.1.1), encoded by CP136423_1_1538 or CP136423_1_239.
- L-Serine <-> D-Serine in the cytosol. serine racemase (EC 5.1.1.10, 5.1.1.1), encoded by CP136423_1_1538 or CP136423_1_239.
- Ornithine <-> D-Ornithine in the cytosol. ornithine racemase (EC 5.1.1.10, 5.1.1.1), encoded by CP136423_1_1538 or CP136423_1_239.
- L-Cysteine <-> D-Cysteine in the cytosol. 2-Amino-3-mercaptopropionic acid racemase (EC 5.1.1.10, 5.1.1.1), encoded by CP136423_1_1538 or CP136423_1_239.
- L-Amino acid <-> D-Amino acid in the cytosol. amino-acid racemase (EC 5.1.1.10, 5.1.1.1), encoded by CP136423_1_1538 or CP136423_1_239.

Genes: CP136423_1_1538, CP136423_1_239